Estrogen metabolism in Homo sapiens
Subsystem of blankName (bsc-life/mteapy), a genome-scale metabolic model of Homo sapiens. It holds 66 reactions and 68 genes.

1. MAR02029, EC 1.14.14.1
   2 H+ + O2 + testosterone -> 19-hydroxytestosterone + H2O  (cytosol)
   Genes: CYP3A43 or CYP2D6 or CYP3A5 or CYP2C18 or CYP2E1 or CYP2J2 or CYP19A1 or CYP1B1 or CYP2C9 or CYP2C8 or CYP1A1 or CYP1A2 or CYP4B1 or CYP2U1 or CYP3A4 or CYP3A7 or CYP2C19 or CYP2S1 or CYP4F11 or CYP4Z1 or CYP4F12 or CYP4X1 or CYP4F8 or CYP2B6 or CYP2F1 or CYP2A13 or CYP2A7 or CYP2A6

2. MAR02030, EC 1.14.14.1
   19-hydroxytestosterone + 2 H+ + O2 -> 19-oxo-testosterone + 2 H2O  (cytosol)
   Genes: CYP3A43 or CYP2D6 or CYP3A5 or CYP2C18 or CYP2E1 or CYP2J2 or CYP19A1 or CYP1B1 or CYP2C9 or CYP2C8 or CYP1A1 or CYP1A2 or CYP4B1 or CYP2U1 or CYP3A4 or CYP3A7 or CYP2C19 or CYP2S1 or CYP4F11 or CYP4Z1 or CYP4F12 or CYP4X1 or CYP4F8 or CYP2B6 or CYP2F1 or CYP2A13 or CYP2A7 or CYP2A6

3. MAR02031, EC 1.14.14.1
   19-oxo-testosterone + NADPH + O2 -> estradiol-17beta + formate + H2O + NADP+  (cytosol)
   Genes: CYP3A43 or CYP2D6 or CYP3A5 or CYP2C18 or CYP2E1 or CYP2J2 or CYP19A1 or CYP1B1 or CYP2C9 or CYP2C8 or CYP1A1 or CYP1A2 or CYP4B1 or CYP2U1 or CYP3A4 or CYP3A7 or CYP2C19 or CYP2S1 or CYP4F11 or CYP4Z1 or CYP4F12 or CYP4X1 or CYP4F8 or CYP2B6 or CYP2F1 or CYP2A13 or CYP2A7 or CYP2A6

4. MAR02042, EC 1.14.14.1
   estradiol-17beta + H+ + NADPH + O2 -> 2-hydroxyestradiol-17beta + H2O + NADP+  (cytosol)
   Genes: CYP3A43 or CYP2D6 or CYP3A5 or CYP2C18 or CYP2E1 or CYP2J2 or CYP19A1 or CYP1B1 or CYP2C9 or CYP2C8 or CYP1A1 or CYP1A2 or CYP4B1 or CYP2U1 or CYP3A4 or CYP3A7 or CYP2C19 or CYP2S1 or CYP4F11 or CYP4Z1 or CYP4F12 or CYP4X1 or CYP4F8 or CYP2B6 or CYP2F1 or CYP2A13 or CYP2A7 or CYP2A6
   Evidence: PMID 9380738

5. MAR02044, EC 2.1.1.6
   2-hydroxy-3-methoxy-17beta-estradiol + H+ + SAH <-> 2-hydroxyestradiol-17beta + SAM  (cytosol)
   Genes: COMT or LRRC51
   Evidence: PMID 9380738, 11559542, 9380738, 11559542, 11559542, 9380738, 9380738, 11559542

6. MAR02045, EC 2.1.1.6
   2-hydroxyestradiol-17beta + SAM <-> 2-methoxyestradiol-17beta + H+ + SAH  (cytosol)
   Genes: COMT or LRRC51
   Evidence: PMID 11559542

7. MAR02099, EC 1.11.1.7, 1.11.1.8, 1.11.2.2
   17beta-estradiol-2,3-semiquinone + 2 H2O <-> 2-hydroxyestradiol-17beta + H+ + H2O2  (cytosol)
   Genes: MPO or TPO or PRDX6 or EPX or LPO

8. MAR02046, EC 1.14.13.67
   estradiol-17beta + H+ + NADPH + O2 -> 4-hydroxy-17beta-estradiol + H2O + NADP+  (cytosol)
   Genes: CYP3A4
   Evidence: PMID 1449532, 9380738, 9380738, 1449532, 1449532, 9380738, 9380738, 1449532

9. MAR02048, EC 2.1.1.6
   4-hydroxy-17beta-estradiol + SAM <-> 4-methoxy-17beta-estradiol + H+ + SAH  (cytosol)
   Genes: COMT or LRRC51
   Evidence: PMID 9380738, 11559542, 11559542, 11559542, 11559542, 9380738, 9380738, 9380738

10. MAR02088, EC 1.11.1.7, 1.11.1.8, 1.11.2.2
   17beta-estradiol-3,4-semiquinone + 2 H2O <-> 4-hydroxy-17beta-estradiol + H2O2  (cytosol)
   Genes: MPO or TPO or PRDX6 or EPX or LPO

11. 19-hydroxyandrostenedione,NADPH---hemoprotein reductase:oxygen 19-oxidoreductase, EC 1.14.14.1
   4-androstene-3,17-dione + 2 H+ + O2 -> 19-hydroxyandrostenedione + H2O  (cytosol)
   Genes: CYP3A43 or CYP2D6 or CYP3A5 or CYP2C18 or CYP2E1 or CYP2J2 or CYP19A1 or CYP1B1 or CYP2C9 or CYP2C8 or CYP1A1 or CYP1A2 or CYP4B1 or CYP2U1 or CYP3A4 or CYP3A7 or CYP2C19 or CYP2S1 or CYP4F11 or CYP4Z1 or CYP4F12 or CYP4X1 or CYP4F8 or CYP2B6 or CYP2F1 or CYP2A13 or CYP2A7 or CYP2A6

12. MAR02033, EC 1.14.14.1
   19-hydroxyandrostenedione + 2 H+ + O2 -> 19-oxoandrostenedione + 2 H2O  (cytosol)
   Genes: CYP3A43 or CYP2D6 or CYP3A5 or CYP2C18 or CYP2E1 or CYP2J2 or CYP19A1 or CYP1B1 or CYP2C9 or CYP2C8 or CYP1A1 or CYP1A2 or CYP4B1 or CYP2U1 or CYP3A4 or CYP3A7 or CYP2C19 or CYP2S1 or CYP4F11 or CYP4Z1 or CYP4F12 or CYP4X1 or CYP4F8 or CYP2B6 or CYP2F1 or CYP2A13 or CYP2A7 or CYP2A6

13. 19-oxoandrostenedione,NADPH---hemoprotein reductase:oxygen oxidoreductase (aromatizing, formate-forming), EC 1.14.14.1
   19-oxoandrostenedione + NADPH + O2 -> estrone + formate + H2O + NADP+  (cytosol)
   Genes: CYP3A43 or CYP2D6 or CYP3A5 or CYP2C18 or CYP2E1 or CYP2J2 or CYP19A1 or CYP1B1 or CYP2C9 or CYP2C8 or CYP1A1 or CYP1A2 or CYP4B1 or CYP2U1 or CYP3A4 or CYP3A7 or CYP2C19 or CYP2S1 or CYP4F11 or CYP4Z1 or CYP4F12 or CYP4X1 or CYP4F8 or CYP2B6 or CYP2F1 or CYP2A13 or CYP2A7 or CYP2A6

14. Estradiol-17beta:NADP+ 17-oxidoreductase, EC 1.1.1.62
   estrone + H+ + NADPH -> estradiol-17beta + NADP+  (cytosol)
   Genes: HSD17B6 or HSD17B2 or HSD17B1 or HSD17B7 or HSD17B12 or HSD17B11 or HSD17B8
   Evidence: PMID 19027824

15. 3'-Phosphoadenylylsulfate:estrone 3-sulfotransferase, EC 2.8.2.4
   estrone + PAPS -> estrone 3-sulfate + H+ + PAP  (cytosol)
   Genes: SULT1E1 or SULT1A1 or SULT1A3

16. Estrone 3-sulfate sulfohydrolase, EC 3.1.6.1, 3.1.6.2
   estrone 3-sulfate + H2O -> estrone + H+ + sulfate  (cytosol)
   Genes: ARSD or STS or ARSL

17. MAR02049, EC 1.14.13.67
   estrone + H+ + NADPH + O2 -> 4-hydroxyestrone + H2O + NADP+  (cytosol)
   Genes: CYP3A4
   Evidence: PMID 9380738, 1449532, 9380738, 9380738, 9380738, 1449532, 1449532, 1449532

18. MAR02052, EC 2.1.1.6
   4-hydroxyestrone + SAM <-> 4-methoxyestrone + H+ + SAH  (cytosol)
   Genes: COMT or LRRC51
   Evidence: PMID 9380738, 11559542, 11559542, 11559542, 9380738, 11559542, 9380738, 9380738

19. MAR02076, EC 1.11.1.7, 1.11.1.8, 1.11.2.2
   4-hydroxyestrone + H+ + H2O2 <-> estrone-3,4-semiquinone + 2 H2O  (cytosol)
   Genes: MPO or TPO or PRDX6 or EPX or LPO

20. MAR02079
   estrone-3,4-semiquinone + O2 -> estrone-3,4-quinone + H+ + O2-  (cytosol)
   Evidence: PMID 9380738, 9380738, 9380738

21. MAR02083, EC 2.5.1.18
   4-hydroxyestrone-2-S-glutathione <-> estrone-3,4-quinone + GSH  (cytosol)
   Genes: MGST1 or GSTO2 or GSTP1 or MGST2 or GSTZ1 or GSTT2B or GSTM1 or GSTM5 or GSTM3 or MGST3 or GSTO1 or HPGDS or GSTM4 or GSTA4 or GSTA3 or GSTA5 or GSTK1 or GSTM2 or GSTA1 or GSTA2
   Evidence: PMID 9380738, 12119004, 12119004, 12119004, 9380738, 12119004, 9380738, 9380738

22. MAR02068, EC 2.5.1.18
   2-hydroxyestrone-1-S-glutathione <-> estrone-2,3-quinone + GSH  (cytosol)
   Genes: MGST1 or GSTO2 or GSTP1 or MGST2 or GSTZ1 or GSTT2B or GSTM1 or GSTM5 or GSTM3 or MGST3 or GSTO1 or HPGDS or GSTM4 or GSTA4 or GSTA3 or GSTA5 or GSTK1 or GSTM2 or GSTA1 or GSTA2
   Evidence: PMID 9380738, 12119004, 12119004, 12119004, 12119004, 9380738, 9380738, 9380738

23. MAR02072, EC 2.5.1.18
   2-hydroxyestrone-4-S-glutathione <-> estrone-2,3-quinone + GSH  (cytosol)
   Genes: MGST1 or GSTO2 or GSTP1 or MGST2 or GSTZ1 or GSTT2B or GSTM1 or GSTM5 or GSTM3 or MGST3 or GSTO1 or HPGDS or GSTM4 or GSTA4 or GSTA3 or GSTA5 or GSTK1 or GSTM2 or GSTA1 or GSTA2
   Evidence: PMID 9380738

24. MAR02095, EC 2.5.1.18
   17beta-estradiol-3,4-quinone + GSH <-> 4-hydroxy-17beta-estradiol-2-S-glutathione  (cytosol)
   Genes: MGST1 or GSTO2 or GSTP1 or MGST2 or GSTZ1 or GSTT2B or GSTM1 or GSTM5 or GSTM3 or MGST3 or GSTO1 or HPGDS or GSTM4 or GSTA4 or GSTA3 or GSTA5 or GSTK1 or GSTM2 or GSTA1 or GSTA2
   Evidence: PMID 12119004, 9380738, 9380738, 12119004, 9380738, 12119004, 9380738, 12119004

25. MAR02106, EC 2.5.1.18
   17beta-estradiol-2,3-quinone + GSH <-> 2-hydroxy-17beta-estradiol-4-S-glutathione  (cytosol)
   Genes: MGST1 or GSTO2 or GSTP1 or MGST2 or GSTZ1 or GSTT2B or GSTM1 or GSTM5 or GSTM3 or MGST3 or GSTO1 or HPGDS or GSTM4 or GSTA4 or GSTA3 or GSTA5 or GSTK1 or GSTM2 or GSTA1 or GSTA2
   Evidence: PMID 9705753

26. MAR02110, EC 2.5.1.18
   17beta-estradiol-2,3-quinone + GSH <-> 2-hydroxy-17beta-estradiol-1-S-glutathione  (cytosol)
   Genes: MGST1 or GSTO2 or GSTP1 or MGST2 or GSTZ1 or GSTT2B or GSTM1 or GSTM5 or GSTM3 or MGST3 or GSTO1 or HPGDS or GSTM4 or GSTA4 or GSTA3 or GSTA5 or GSTK1 or GSTM2 or GSTA1 or GSTA2
   Evidence: PMID 9380738

27. MAR02053, EC 1.14.14.1
   estrone + H+ + NADPH + O2 -> 16alpha-hydroxyestrone + H2O + NADP+  (cytosol)
   Genes: CYP3A43 or CYP2D6 or CYP3A5 or CYP2C18 or CYP2E1 or CYP2J2 or CYP19A1 or CYP1B1 or CYP2C9 or CYP2C8 or CYP1A1 or CYP1A2 or CYP4B1 or CYP2U1 or CYP3A4 or CYP3A7 or CYP2C19 or CYP2S1 or CYP4F11 or CYP4Z1 or CYP4F12 or CYP4X1 or CYP4F8 or CYP2B6 or CYP2F1 or CYP2A13 or CYP2A7 or CYP2A6
   Evidence: PMID 12038704, 10337002

28. MAR02055, EC 1.14.13.67
   estrone + H+ + NADPH + O2 -> 2-hydroxyestrone + H2O + NADP+  (cytosol)
   Genes: CYP3A4
   Evidence: PMID 9380738, 1449532, 9380738, 1449532, 9380738, 1449532, 9380738, 1449532

29. S-adenosyl-L-methionine:2-Hydroxyestrone O-methyltransferase, EC 2.1.1.6
   2-hydroxyestrone + SAM <-> 2-methoxyestrone + H+ + SAH  (cytosol)
   Genes: COMT or LRRC51
   Evidence: PMID 11559542, 9380738, 11559542, 9380738, 9380738, 11559542, 11559542, 9380738

30. MAR02060, EC 2.1.1.6
   2-hydroxy-3-methoxyestrone + H+ + SAH <-> 2-hydroxyestrone + SAM  (cytosol)
   Genes: COMT or LRRC51
   Evidence: PMID 9380738, 9380738, 11559542, 11559542, 9380738, 9380738, 11559542, 11559542

31. MAR02061, EC 1.11.1.7, 1.11.1.8, 1.11.2.2
   2-hydroxyestrone + H+ + H2O2 <-> estrone-2,3-semiquinone + 2 H2O  (cytosol)
   Genes: MPO or TPO or PRDX6 or EPX or LPO

32. MAR02064
   estrone-2,3-semiquinone + O2 -> estrone-2,3-quinone + H+ + O2-  (cytosol)
   Evidence: PMID 9380738, 9380738, 9380738

33. MAR02043, EC 1.14.14.1
   estradiol-17beta + H+ + NADPH + O2 -> 2-hydroxyestradiol-17beta + H2O + NADP+  (endoplasmic reticulum)
   Genes: CYP3A43 or CYP2D6 or CYP3A5 or CYP2C18 or CYP2E1 or CYP2J2 or CYP19A1 or CYP1B1 or CYP2C9 or CYP2C8 or CYP1A1 or CYP1A2 or CYP4B1 or CYP2U1 or CYP3A4 or CYP3A7 or CYP2C19 or CYP2S1 or CYP4F11 or CYP4Z1 or CYP4F12 or CYP4X1 or CYP4F8 or CYP2B6 or CYP2F1 or CYP2A13 or CYP2A7 or CYP2A6
   Evidence: PMID 9380738

34. MAR02047, EC 1.14.13.67
   estradiol-17beta + H+ + NADPH + O2 -> 4-hydroxy-17beta-estradiol + H2O + NADP+  (endoplasmic reticulum)
   Genes: CYP3A4
   Evidence: PMID 1449532, 9380738, 9380738, 1449532, 1449532, 9380738, 9380738, 1449532

35. MAR02050, EC 1.14.13.67
   estrone + H+ + NADPH + O2 -> 4-hydroxyestrone + H2O + NADP+  (lysosome)
   Genes: CYP3A4
   Evidence: PMID 9380738, 1449532, 9380738, 9380738, 9380738, 1449532, 1449532, 1449532

36. MAR02077, EC 1.11.1.7, 1.11.1.8, 1.11.2.2
   4-hydroxyestrone + H+ + H2O2 <-> estrone-3,4-semiquinone + 2 H2O  (lysosome)
   Genes: MPO or TPO or PRDX6 or EPX or LPO

37. MAR02051, EC 1.14.13.67
   estrone + H+ + NADPH + O2 -> 4-hydroxyestrone + H2O + NADP+  (endoplasmic reticulum)
   Genes: CYP3A4
   Evidence: PMID 9380738, 1449532, 9380738, 9380738, 9380738, 1449532, 1449532, 1449532

38. MAR02078, EC 1.11.1.7, 1.11.1.8, 1.11.2.2
   4-hydroxyestrone + H+ + H2O2 <-> estrone-3,4-semiquinone + 2 H2O  (endoplasmic reticulum)
   Genes: MPO or TPO or PRDX6 or EPX or LPO

39. MAR02054, EC 1.14.14.1
   estrone + H+ + NADPH + O2 -> 16alpha-hydroxyestrone + H2O + NADP+  (endoplasmic reticulum)
   Genes: CYP3A43 or CYP2D6 or CYP3A5 or CYP2C18 or CYP2E1 or CYP2J2 or CYP19A1 or CYP1B1 or CYP2C9 or CYP2C8 or CYP1A1 or CYP1A2 or CYP4B1 or CYP2U1 or CYP3A4 or CYP3A7 or CYP2C19 or CYP2S1 or CYP4F11 or CYP4Z1 or CYP4F12 or CYP4X1 or CYP4F8 or CYP2B6 or CYP2F1 or CYP2A13 or CYP2A7 or CYP2A6
   Evidence: PMID 12038704, 10337002

40. MAR02056, EC 1.14.13.67
   estrone + H+ + NADPH + O2 -> 2-hydroxyestrone + H2O + NADP+  (lysosome)
   Genes: CYP3A4
   Evidence: PMID 9380738, 1449532, 9380738, 1449532, 9380738, 1449532, 9380738, 1449532

41. MAR02062, EC 1.11.1.7, 1.11.1.8, 1.11.2.2
   2-hydroxyestrone + H+ + H2O2 <-> estrone-2,3-semiquinone + 2 H2O  (lysosome)
   Genes: MPO or TPO or PRDX6 or EPX or LPO

42. MAR02057, EC 1.14.13.67
   estrone + H+ + NADPH + O2 -> 2-hydroxyestrone + H2O + NADP+  (endoplasmic reticulum)
   Genes: CYP3A4
   Evidence: PMID 9380738, 1449532, 9380738, 1449532, 9380738, 1449532, 9380738, 1449532

43. S-adenosyl-L-methionine:2-Hydroxyestrone O-methyltransferase, EC 2.1.1.6
   2-hydroxyestrone + SAM <-> 2-methoxyestrone + H+ + SAH  (endoplasmic reticulum)
   Genes: COMT or LRRC51
   Evidence: PMID 11559542, 9380738, 11559542, 9380738, 9380738, 11559542, 11559542, 9380738

44. MAR02063, EC 1.11.1.7, 1.11.1.8, 1.11.2.2
   2-hydroxyestrone + H+ + H2O2 <-> estrone-2,3-semiquinone + 2 H2O  (endoplasmic reticulum)
   Genes: MPO or TPO or PRDX6 or EPX or LPO

45. MAR02069, EC 2.5.1.18
   2-hydroxyestrone-1-S-glutathione <-> estrone-2,3-quinone + GSH  (mitochondria)
   Genes: MGST1 or GSTO2 or GSTP1 or MGST2 or GSTZ1 or GSTT2B or GSTM1 or GSTM5 or GSTM3 or MGST3 or GSTO1 or HPGDS or GSTM4 or GSTA4 or GSTA3 or GSTA5 or GSTK1 or GSTM2 or GSTA1 or GSTA2
   Evidence: PMID 9380738, 12119004, 12119004, 12119004, 12119004, 9380738, 9380738, 9380738

46. MAR02073, EC 2.5.1.18
   2-hydroxyestrone-4-S-glutathione <-> estrone-2,3-quinone + GSH  (mitochondria)
   Genes: MGST1 or GSTO2 or GSTP1 or MGST2 or GSTZ1 or GSTT2B or GSTM1 or GSTM5 or GSTM3 or MGST3 or GSTO1 or HPGDS or GSTM4 or GSTA4 or GSTA3 or GSTA5 or GSTK1 or GSTM2 or GSTA1 or GSTA2
   Evidence: PMID 9380738

47. MAR02084, EC 2.5.1.18
   4-hydroxyestrone-2-S-glutathione <-> estrone-3,4-quinone + GSH  (mitochondria)
   Genes: MGST1 or GSTO2 or GSTP1 or MGST2 or GSTZ1 or GSTT2B or GSTM1 or GSTM5 or GSTM3 or MGST3 or GSTO1 or HPGDS or GSTM4 or GSTA4 or GSTA3 or GSTA5 or GSTK1 or GSTM2 or GSTA1 or GSTA2
   Evidence: PMID 9380738, 12119004, 12119004, 12119004, 9380738, 12119004, 9380738, 9380738

48. MAR02096, EC 2.5.1.18
   17beta-estradiol-3,4-quinone + GSH <-> 4-hydroxy-17beta-estradiol-2-S-glutathione  (mitochondria)
   Genes: MGST1 or GSTO2 or GSTP1 or MGST2 or GSTZ1 or GSTT2B or GSTM1 or GSTM5 or GSTM3 or MGST3 or GSTO1 or HPGDS or GSTM4 or GSTA4 or GSTA3 or GSTA5 or GSTK1 or GSTM2 or GSTA1 or GSTA2
   Evidence: PMID 12119004, 9380738, 9380738, 12119004, 9380738, 12119004, 9380738, 12119004

49. MAR02107, EC 2.5.1.18
   17beta-estradiol-2,3-quinone + GSH <-> 2-hydroxy-17beta-estradiol-4-S-glutathione  (mitochondria)
   Genes: MGST1 or GSTO2 or GSTP1 or MGST2 or GSTZ1 or GSTT2B or GSTM1 or GSTM5 or GSTM3 or MGST3 or GSTO1 or HPGDS or GSTM4 or GSTA4 or GSTA3 or GSTA5 or GSTK1 or GSTM2 or GSTA1 or GSTA2
   Evidence: PMID 9705753

50. MAR02111, EC 2.5.1.18
   17beta-estradiol-2,3-quinone + GSH <-> 2-hydroxy-17beta-estradiol-1-S-glutathione  (mitochondria)
   Genes: MGST1 or GSTO2 or GSTP1 or MGST2 or GSTZ1 or GSTT2B or GSTM1 or GSTM5 or GSTM3 or MGST3 or GSTO1 or HPGDS or GSTM4 or GSTA4 or GSTA3 or GSTA5 or GSTK1 or GSTM2 or GSTA1 or GSTA2
   Evidence: PMID 9380738

51. MAR02070, EC 2.5.1.18
   2-hydroxyestrone-1-S-glutathione <-> estrone-2,3-quinone + GSH  (endoplasmic reticulum)
   Genes: MGST1 or GSTO2 or GSTP1 or MGST2 or GSTZ1 or GSTT2B or GSTM1 or GSTM5 or GSTM3 or MGST3 or GSTO1 or HPGDS or GSTM4 or GSTA4 or GSTA3 or GSTA5 or GSTK1 or GSTM2 or GSTA1 or GSTA2
   Evidence: PMID 9380738, 12119004, 12119004, 12119004, 12119004, 9380738, 9380738, 9380738

52. MAR02074, EC 2.5.1.18
   2-hydroxyestrone-4-S-glutathione <-> estrone-2,3-quinone + GSH  (endoplasmic reticulum)
   Genes: MGST1 or GSTO2 or GSTP1 or MGST2 or GSTZ1 or GSTT2B or GSTM1 or GSTM5 or GSTM3 or MGST3 or GSTO1 or HPGDS or GSTM4 or GSTA4 or GSTA3 or GSTA5 or GSTK1 or GSTM2 or GSTA1 or GSTA2
   Evidence: PMID 9380738

53. MAR02085, EC 2.5.1.18
   4-hydroxyestrone-2-S-glutathione <-> estrone-3,4-quinone + GSH  (endoplasmic reticulum)
   Genes: MGST1 or GSTO2 or GSTP1 or MGST2 or GSTZ1 or GSTT2B or GSTM1 or GSTM5 or GSTM3 or MGST3 or GSTO1 or HPGDS or GSTM4 or GSTA4 or GSTA3 or GSTA5 or GSTK1 or GSTM2 or GSTA1 or GSTA2
   Evidence: PMID 9380738, 12119004, 12119004, 12119004, 9380738, 12119004, 9380738, 9380738

54. MAR02097, EC 2.5.1.18
   17beta-estradiol-3,4-quinone + GSH <-> 4-hydroxy-17beta-estradiol-2-S-glutathione  (endoplasmic reticulum)
   Genes: MGST1 or GSTO2 or GSTP1 or MGST2 or GSTZ1 or GSTT2B or GSTM1 or GSTM5 or GSTM3 or MGST3 or GSTO1 or HPGDS or GSTM4 or GSTA4 or GSTA3 or GSTA5 or GSTK1 or GSTM2 or GSTA1 or GSTA2
   Evidence: PMID 12119004, 9380738, 9380738, 12119004, 9380738, 12119004, 9380738, 12119004

55. MAR02108, EC 2.5.1.18
   17beta-estradiol-2,3-quinone + GSH <-> 2-hydroxy-17beta-estradiol-4-S-glutathione  (endoplasmic reticulum)
   Genes: MGST1 or GSTO2 or GSTP1 or MGST2 or GSTZ1 or GSTT2B or GSTM1 or GSTM5 or GSTM3 or MGST3 or GSTO1 or HPGDS or GSTM4 or GSTA4 or GSTA3 or GSTA5 or GSTK1 or GSTM2 or GSTA1 or GSTA2
   Evidence: PMID 9705753

56. MAR02112, EC 2.5.1.18
   17beta-estradiol-2,3-quinone + GSH <-> 2-hydroxy-17beta-estradiol-1-S-glutathione  (endoplasmic reticulum)
   Genes: MGST1 or GSTO2 or GSTP1 or MGST2 or GSTZ1 or GSTT2B or GSTM1 or GSTM5 or GSTM3 or MGST3 or GSTO1 or HPGDS or GSTM4 or GSTA4 or GSTA3 or GSTA5 or GSTK1 or GSTM2 or GSTA1 or GSTA2
   Evidence: PMID 9380738

57. MAR02071, EC 2.5.1.18
   2-hydroxyestrone-1-S-glutathione <-> estrone-2,3-quinone + GSH  (peroxisome)
   Genes: MGST1 or GSTO2 or GSTP1 or MGST2 or GSTZ1 or GSTT2B or GSTM1 or GSTM5 or GSTM3 or MGST3 or GSTO1 or HPGDS or GSTM4 or GSTA4 or GSTA3 or GSTA5 or GSTK1 or GSTM2 or GSTA1 or GSTA2
   Evidence: PMID 9380738, 12119004, 12119004, 12119004, 12119004, 9380738, 9380738, 9380738

58. MAR02075, EC 2.5.1.18
   2-hydroxyestrone-4-S-glutathione <-> estrone-2,3-quinone + GSH  (peroxisome)
   Genes: MGST1 or GSTO2 or GSTP1 or MGST2 or GSTZ1 or GSTT2B or GSTM1 or GSTM5 or GSTM3 or MGST3 or GSTO1 or HPGDS or GSTM4 or GSTA4 or GSTA3 or GSTA5 or GSTK1 or GSTM2 or GSTA1 or GSTA2
   Evidence: PMID 9380738

59. MAR02086, EC 2.5.1.18
   4-hydroxyestrone-2-S-glutathione <-> estrone-3,4-quinone + GSH  (peroxisome)
   Genes: MGST1 or GSTO2 or GSTP1 or MGST2 or GSTZ1 or GSTT2B or GSTM1 or GSTM5 or GSTM3 or MGST3 or GSTO1 or HPGDS or GSTM4 or GSTA4 or GSTA3 or GSTA5 or GSTK1 or GSTM2 or GSTA1 or GSTA2
   Evidence: PMID 9380738, 12119004, 12119004, 12119004, 9380738, 12119004, 9380738, 9380738

60. MAR02098, EC 2.5.1.18
   17beta-estradiol-3,4-quinone + GSH <-> 4-hydroxy-17beta-estradiol-2-S-glutathione  (peroxisome)
   Genes: MGST1 or GSTO2 or GSTP1 or MGST2 or GSTZ1 or GSTT2B or GSTM1 or GSTM5 or GSTM3 or MGST3 or GSTO1 or HPGDS or GSTM4 or GSTA4 or GSTA3 or GSTA5 or GSTK1 or GSTM2 or GSTA1 or GSTA2
   Evidence: PMID 12119004, 9380738, 9380738, 12119004, 9380738, 12119004, 9380738, 12119004

61. MAR02109, EC 2.5.1.18
   17beta-estradiol-2,3-quinone + GSH <-> 2-hydroxy-17beta-estradiol-4-S-glutathione  (peroxisome)
   Genes: MGST1 or GSTO2 or GSTP1 or MGST2 or GSTZ1 or GSTT2B or GSTM1 or GSTM5 or GSTM3 or MGST3 or GSTO1 or HPGDS or GSTM4 or GSTA4 or GSTA3 or GSTA5 or GSTK1 or GSTM2 or GSTA1 or GSTA2
   Evidence: PMID 9705753

62. MAR02113, EC 2.5.1.18
   17beta-estradiol-2,3-quinone + GSH <-> 2-hydroxy-17beta-estradiol-1-S-glutathione  (peroxisome)
   Genes: MGST1 or GSTO2 or GSTP1 or MGST2 or GSTZ1 or GSTT2B or GSTM1 or GSTM5 or GSTM3 or MGST3 or GSTO1 or HPGDS or GSTM4 or GSTA4 or GSTA3 or GSTA5 or GSTK1 or GSTM2 or GSTA1 or GSTA2
   Evidence: PMID 9380738

63. MAR02089, EC 1.11.1.7, 1.11.1.8, 1.11.2.2
   17beta-estradiol-3,4-semiquinone + 2 H2O <-> 4-hydroxy-17beta-estradiol + H2O2  (lysosome)
   Genes: MPO or TPO or PRDX6 or EPX or LPO

64. MAR02091
   17beta-estradiol-3,4-semiquinone + O2 -> 17beta-estradiol-3,4-quinone + O2-  (cytosol)
   Evidence: PMID 9380738, 9380738, 9380738

65. MAR02100, EC 1.11.1.7, 1.11.1.8, 1.11.2.2
   17beta-estradiol-2,3-semiquinone + 2 H2O <-> 2-hydroxyestradiol-17beta + H+ + H2O2  (lysosome)
   Genes: MPO or TPO or PRDX6 or EPX or LPO

66. MAR02102
   17beta-estradiol-2,3-semiquinone + O2 -> 17beta-estradiol-2,3-quinone + H+ + O2-  (cytosol)
   Evidence: PMID 9380738, 9380738, 9380738

Genes: CYP3A43, CYP2D6, CYP3A5, CYP2C18, CYP2E1, CYP2J2, CYP19A1, CYP1B1, CYP2C9, CYP2C8, CYP1A1, CYP1A2, CYP4B1, CYP2U1, CYP3A4, CYP3A7, CYP2C19, CYP2S1, CYP4F11, CYP4Z1, CYP4F12, CYP4X1, CYP4F8, CYP2B6, CYP2F1, CYP2A13, CYP2A7, CYP2A6, HSD17B6, HSD17B2, HSD17B1, HSD17B7, HSD17B12, HSD17B11, HSD17B8, SULT1E1, SULT1A1, SULT1A3, ARSD, STS, ARSL, COMT, LRRC51, MPO, TPO, PRDX6, EPX, LPO, MGST1, GSTO2, GSTP1, MGST2, GSTZ1, GSTT2B, GSTM1, GSTM5, GSTM3, MGST3, GSTO1, HPGDS, GSTM4, GSTA4, GSTA3, GSTA5, GSTK1, GSTM2, GSTA1, GSTA2